10-trans-heptadecenoyl-CoA degradation (MFE-dependent, yeast) in an organism or community that the file does not name
Subsystem of agita_genomic (mishakula-group/Dechloromonas_agitata_GSM), a genome-scale metabolic model of an organism or community that the file does not name. It holds 18 reactions and 1 gene.

1. Succinyl-CoA:acetyl-CoA C-acyltransferase, EC 2.3.1.16
   CoA-c0 + 3-Oxoadipyl-CoA-c0 -> Acetyl-CoA-c0 + Succinyl-CoA-c0  (cytosol)
   Genes: NZ_KI912532_1_2268105_2269373

2. acetyl-CoA:propanoyl-CoA 2-C-acetyltransferase, EC 2.3.1.16
   Acetyl-CoA-c0 + Propionyl-CoA-c0 <-> CoA-c0 + 2-Methylacetoacetyl-CoA-c0  (cytosol)
   Genes: NZ_KI912532_1_2268105_2269373

3. butanoyl-CoA:acetyl-CoA C-butanoyltransferase, EC 2.3.1.16
   Acetyl-CoA-c0 + Butyryl-CoA-c0 <-> CoA-c0 + 3-Oxohexanoyl-CoA-c0  (cytosol)
   Genes: NZ_KI912532_1_2268105_2269373

4. Octanoyl-CoA:acetyl-CoA C-acyltransferase, EC 2.3.1.16
   Acetyl-CoA-c0 + Octanoyl-CoA-c0 <-> CoA-c0 + 3-Oxodecanoyl-CoA-c0  (cytosol)
   Genes: NZ_KI912532_1_2268105_2269373

5. myristoyl-CoA:acetylCoA C-myristoyltransferase, EC 2.3.1.16
   Acetyl-CoA-c0 + Myristoyl-CoA-c0 <-> CoA-c0 + 3-Oxopalmitoyl-CoA-c0  (cytosol)
   Genes: NZ_KI912532_1_2268105_2269373

6. Decanoyl-CoA:acetyl-CoA C-acyltransferase, EC 2.3.1.16
   Acetyl-CoA-c0 + Decanoyl-CoA-c0 <-> CoA-c0 + 3-Oxododecanoyl-CoA-c0  (cytosol)
   Genes: NZ_KI912532_1_2268105_2269373

7. Hexanoyl-CoA:acetyl-CoA C-acyltransferase, EC 2.3.1.16
   Acetyl-CoA-c0 + Hexanoyl-CoA <-> CoA-c0 + 3-Oxooctanoyl-CoA-c0  (cytosol)
   Genes: NZ_KI912532_1_2268105_2269373

8. rxn03796, EC 2.3.1.16
   CoA-c0 + Benzoyl acetyl-CoA <-> H+-c0 + Acetyl-CoA-c0 + Benzoyl-CoA-c0  (cytosol)
   Genes: NZ_KI912532_1_2268105_2269373

9. Acyl-CoA:acetyl-CoA C-acyltransferase, EC 2.3.1.16
   Acetyl-CoA-c0 + Acyl-CoA-c0 <-> CoA-c0 + 3-Oxoacyl-CoA-c0  (cytosol)
   Genes: NZ_KI912532_1_2268105_2269373

10. Lauroyl-CoA:acetyl-CoA C-acyltransferase, EC 2.3.1.16
   Acetyl-CoA-c0 + Lauroyl-CoA-c0 <-> CoA-c0 + 3-Oxotetradecanoyl-CoA-c0  (cytosol)
   Genes: NZ_KI912532_1_2268105_2269373

11. rxn07681, EC 2.3.1.16
   Acetyl-CoA-c0 + OPC6-CoA <-> CoA-c0 + 3-Oxo-OPC8-CoA  (cytosol)
   Genes: NZ_KI912532_1_2268105_2269373

12. rxn07685, EC 2.3.1.16
   Acetyl-CoA-c0 + OPC4-CoA <-> CoA-c0 + 3-Oxo-OPC6-CoA  (cytosol)
   Genes: NZ_KI912532_1_2268105_2269373

13. rxn07689, EC 2.3.1.16
   Acetyl-CoA-c0 + (+)-7-Isojasmonic acid CoA <-> CoA-c0 + 3-Oxo-OPC4-CoA  (cytosol)
   Genes: NZ_KI912532_1_2268105_2269373

14. rxn07727, EC 2.3.1.16
   Acetyl-CoA-c0 + (4Z,7Z,10Z,13Z,16Z,19Z)-Docosahexaenoyl-CoA <-> CoA-c0 + (6Z,9Z,12Z,15Z,18Z,21Z)-3-Oxotetracosahexa-6,9,12,15,18,21-enoyl-CoA  (cytosol)
   Genes: NZ_KI912532_1_2268105_2269373

15. rxn07743, EC 2.3.1.16
   Acetyl-CoA-c0 + (4Z,7Z,10Z,13Z,16Z)-Docosapentaenoyl-CoA <-> CoA-c0 + (6Z,9Z,12Z,15Z,18Z)-3-Oxotetracosapenta-6,9,12,15,18-enoyl-CoA  (cytosol)
   Genes: NZ_KI912532_1_2268105_2269373

16. 7-methyl-3-oxo-6-octenoyl-CoA:acetyl-CoA C-acyltransferase, EC 2.3.1.16
   CoA-c0 + 7-Methyl-3-oxo-6-octenoyl-CoA <-> Acetyl-CoA-c0 + 5-Methylhex-4-enoyl-CoA  (cytosol)
   Genes: NZ_KI912532_1_2268105_2269373

17. 3-methylcrotonyl-CoA:acetyl-CoA C-acyltransferase, EC 2.3.1.16
   CoA-c0 + 5-Methyl-3-oxo-4-hexenoyl-CoA <-> H+-c0 + Acetyl-CoA-c0 + Dimethylacryloyl-CoA-c0  (cytosol)
   Genes: NZ_KI912532_1_2268105_2269373

18. 3-ketoacyl-CoA thiolase, EC 2.3.1.16
   CoA-c0 + 3-Oxostearoyl-CoA-c0 -> H+-c0 + Acetyl-CoA-c0 + Palmitoyl-CoA-c0  (cytosol)
   Genes: NZ_KI912532_1_2268105_2269373